# Fatty acid metabolism - Microbacterium aurantiacum
KEGG pathway mcw01212
Organism: Microbacterium aurantiacum (Prokaryotes > Bacteria > Actinomycetota > Microbacterium)
The steps and any description are KEGG's general ones. This genome's genes are matched to them by orthology.
Only part of this genome's gene assignments is listed here.
Class: Pathway map

## beta-Oxidation (module M00087, partly present)
1) Palmitoyl-CoA => trans-Hexadec-2-enoyl-CoA. Palmitoyl-CoA + FAD <=> trans-Hexadec-2-enoyl-CoA + FADH2 (R01279, EC 1.3.3.6, 1.3.8.7). Catalysed by acyl-CoA oxidase: A8L33_04675; acyl-CoA dehydrogenase: A8L33_04630.
2) trans-Hexadec-2-enoyl-CoA <=> (S)-3-Hydroxyhexadecanoyl-CoA. (S)-3-Hydroxyhexadecanoyl-CoA <=> trans-Hexadec-2-enoyl-CoA + H2O (R04738, EC 4.2.1.17). Catalysed by enoyl-CoA hydratase: A8L33_02120.
3) (S)-3-Hydroxyhexadecanoyl-CoA <=> 3-Oxopalmitoyl-CoA. Reaction R04737.
4) 3-Oxopalmitoyl-CoA <=> Tetradecanoyl-CoA + Acetyl-CoA. Tetradecanoyl-CoA + Acetyl-CoA <=> CoA + 3-Oxopalmitoyl-CoA (R03991, EC 2.3.1.16). Catalysed by acetyl-CoA acyltransferase: A8L33_02150, A8L33_09840.
5) Tetradecanoyl-CoA => trans-Tetradec-2-enoyl-CoA. Tetradecanoyl-CoA + FAD <=> trans-Tetradec-2-enoyl-CoA + FADH2 (R03990, EC 1.3.3.6, 1.3.8.7). Catalysed by acyl-CoA oxidase: A8L33_04675; acyl-CoA dehydrogenase: A8L33_04630.
6) trans-Tetradec-2-enoyl-CoA <=> (S)-3-Hydroxytetradecanoyl-CoA. (S)-3-Hydroxytetradecanoyl-CoA <=> trans-Tetradec-2-enoyl-CoA + H2O (R04740, EC 4.2.1.17). Catalysed by enoyl-CoA hydratase: A8L33_02120.
7) (S)-3-Hydroxytetradecanoyl-CoA <=> 3-Oxotetradecanoyl-CoA. Reaction R04739.
8) 3-Oxotetradecanoyl-CoA <=> Lauroyl-CoA + Acetyl-CoA. Lauroyl-CoA + Acetyl-CoA <=> CoA + 3-Oxotetradecanoyl-CoA (R03858, EC 2.3.1.16). Catalysed by acetyl-CoA acyltransferase: A8L33_02150, A8L33_09840.
9) Lauroyl-CoA => 2-trans-Dodecenoyl-CoA. Lauroyl-CoA + FAD <=> 2-trans-Dodecenoyl-CoA + FADH2 (R03857, EC 1.3.3.6, 1.3.8.7). Catalysed by acyl-CoA oxidase: A8L33_04675; acyl-CoA dehydrogenase: A8L33_04630.
10) 2-trans-Dodecenoyl-CoA <=> (S)-3-Hydroxydodecanoyl-CoA. (S)-3-Hydroxydodecanoyl-CoA <=> 2-trans-Dodecenoyl-CoA + H2O (R04170, EC 4.2.1.17). Catalysed by enoyl-CoA hydratase: A8L33_02120.
11) (S)-3-Hydroxydodecanoyl-CoA <=> 3-Oxododecanoyl-CoA. Reaction R04741.
12) 3-Oxododecanoyl-CoA <=> Decanoyl-CoA + Acetyl-CoA. Decanoyl-CoA + Acetyl-CoA <=> CoA + 3-Oxododecanoyl-CoA (R04742, EC 2.3.1.16). Catalysed by acetyl-CoA acyltransferase: A8L33_02150, A8L33_09840.
13) Decanoyl-CoA => trans-Dec-2-enoyl-CoA. Decanoyl-CoA + FAD <=> trans-Dec-2-enoyl-CoA + FADH2 (R04754, EC 1.3.3.6, 1.3.8.7). Catalysed by acyl-CoA oxidase: A8L33_04675; acyl-CoA dehydrogenase: A8L33_04630.
14) trans-Dec-2-enoyl-CoA <=> (S)-Hydroxydecanoyl-CoA. (S)-Hydroxydecanoyl-CoA <=> trans-Dec-2-enoyl-CoA + H2O (R04744, EC 4.2.1.17). Catalysed by enoyl-CoA hydratase: A8L33_02120.
15) (S)-Hydroxydecanoyl-CoA <=> 3-Oxodecanoyl-CoA. Reaction R04743.
16) 3-Oxodecanoyl-CoA <=> Octanoyl-CoA + Acetyl-CoA. Octanoyl-CoA + Acetyl-CoA <=> CoA + 3-Oxodecanoyl-CoA (R03778, EC 2.3.1.16). Catalysed by acetyl-CoA acyltransferase: A8L33_02150, A8L33_09840.
17) Octanoyl-CoA => trans-Oct-2-enoyl-CoA. Octanoyl-CoA + FAD <=> trans-Oct-2-enoyl-CoA + FADH2 (R03777, EC 1.3.3.6, 1.3.8.7). Catalysed by acyl-CoA oxidase: A8L33_04675; acyl-CoA dehydrogenase: A8L33_04630.
18) trans-Oct-2-enoyl-CoA <=> (S)-3-Hydroxyoctanoyl-CoA. (S)-3-Hydroxyoctanoyl-CoA <=> trans-Oct-2-enoyl-CoA + H2O (R04746, EC 4.2.1.17). Catalysed by enoyl-CoA hydratase: A8L33_02120.
19) (S)-3-Hydroxyoctanoyl-CoA <=> 3-Oxooctanoyl-CoA. Reaction R04745.
20) 3-Oxooctanoyl-CoA <=> Hexanoyl-CoA + Acetyl-CoA. Hexanoyl-CoA + Acetyl-CoA <=> CoA + 3-Oxooctanoyl-CoA (R04747, EC 2.3.1.16). Catalysed by acetyl-CoA acyltransferase: A8L33_02150, A8L33_09840.
21) Hexanoyl-CoA => trans-Hex-2-enoyl-CoA. Hexanoyl-CoA + FAD <=> trans-Hex-2-enoyl-CoA + FADH2 (R04751, EC 1.3.3.6, 1.3.8.7). Catalysed by acyl-CoA oxidase: A8L33_04675; acyl-CoA dehydrogenase: A8L33_04630.
22) trans-Hex-2-enoyl-CoA <=> (S)-Hydroxyhexanoyl-CoA. (S)-Hydroxyhexanoyl-CoA <=> trans-Hex-2-enoyl-CoA + H2O (R04749, EC 4.2.1.17). Catalysed by enoyl-CoA hydratase: A8L33_02120.
23) (S)-Hydroxyhexanoyl-CoA <=> 3-Oxohexanoyl-CoA. Reaction R04748.
24) 3-Oxohexanoyl-CoA <=> Butanoyl-CoA + Acetyl-CoA. Acetyl-CoA + Butanoyl-CoA <=> CoA + 3-Oxohexanoyl-CoA (R01177, EC 2.3.1.16, 2.3.1.9). Catalysed by acetyl-CoA C-acetyltransferase: A8L33_11660; acetyl-CoA acyltransferase: A8L33_02150, A8L33_09840.
25) Butanoyl-CoA <=> Crotonoyl-CoA. Butanoyl-CoA + FAD <=> FADH2 + Crotonoyl-CoA (R01175, EC 1.3.3.6, 1.3.8.7). Catalysed by acyl-CoA oxidase: A8L33_04675; acyl-CoA dehydrogenase: A8L33_04630.
26) Crotonoyl-CoA <=> (S)-3-Hydroxybutanoyl-CoA. (S)-3-Hydroxybutanoyl-CoA <=> Crotonoyl-CoA + H2O (R03026, EC 4.2.1.17). Catalysed by enoyl-CoA hydratase: A8L33_02120.
27) (S)-3-Hydroxybutanoyl-CoA <=> Acetoacetyl-CoA. Reaction R01975.
28) Acetoacetyl-CoA <=> Acetyl-CoA. 2 Acetyl-CoA <=> CoA + Acetoacetyl-CoA (R00238, EC 2.3.1.16, 2.3.1.9). Catalysed by acetyl-CoA C-acetyltransferase: A8L33_11660; acetyl-CoA acyltransferase: A8L33_02150, A8L33_09840.

## Fatty acid biosynthesis, initiation (module M00082, partly present)
1) Acetyl-CoA => Malonyl-CoA. ATP + Acetyl-CoA + HCO3- <=> ADP + Orthophosphate + Malonyl-CoA (R00742, EC 6.4.1.2). Catalysed by acetyl-CoA/propionyl-CoA/long-chain acyl-CoA carboxylase, biotin carboxylase, biotin carboxyl carrier protein: A8L33_07300.
2) Malonyl-CoA => Malonyl-[acyl-carrier protein]. Malonyl-CoA + Acyl-carrier protein <=> CoA + Malonyl-[acyl-carrier protein] (R01626, EC 2.3.1.39). Catalysed by [acyl-carrier-protein] S-malonyltransferase: A8L33_10655.
3) From the substrate of step 1: Acetyl-CoA => Acetyl-[acyl-carrier protein]. Reaction R01624.
4) Acetyl-[acyl-carrier protein] + Malonyl-[acyl-carrier protein] => Acetoacetyl-[acp]. Acetyl-[acyl-carrier protein] + Malonyl-[acyl-carrier protein] <=> Acetoacetyl-[acp] + CO2 + Acyl-carrier protein (R04355, EC 2.3.1.179). Catalysed by 3-oxoacyl-[acyl-carrier-protein] synthase II: A8L33_10670.
  Alternative to steps 3-4: Acetyl-CoA + Malonyl-[acyl-carrier protein] => Acetoacetyl-[acp]. Acetyl-CoA + Malonyl-[acyl-carrier protein] <=> Acetoacetyl-[acp] + CoA + CO2 (R10707, EC 2.3.1.180). Catalysed by 3-oxoacyl-[acyl-carrier-protein] synthase III: A8L33_10660.

## Further reactions
  Acetoacetyl-[acp] => (3R)-3-Hydroxybutanoyl-[acyl-carrier protein]. (3R)-3-Hydroxybutanoyl-[acyl-carrier protein] + NADP+ <=> Acetoacetyl-[acp] + NADPH + H+ (R04533, EC 1.1.1.100). Catalysed by 3-oxoacyl-[acyl-carrier protein] reductase: A8L33_03175, A8L33_09605.
  Butyryl-[acp] + Malonyl-[acyl-carrier protein] => 3-Oxohexanoyl-[acp]. Butyryl-[acp] + Malonyl-[acyl-carrier protein] <=> 3-Oxohexanoyl-[acp] + CO2 + Acyl-carrier protein (R04952, EC 2.3.1.179). Catalysed by 3-oxoacyl-[acyl-carrier-protein] synthase II: A8L33_10670.
  3-Oxohexanoyl-[acp] => (3R)-3-Hydroxyhexanoyl-[acyl-carrier protein]. (3R)-3-Hydroxyhexanoyl-[acyl-carrier protein] + NADP+ <=> 3-Oxohexanoyl-[acp] + NADPH + H+ (R04953, EC 1.1.1.100). Catalysed by 3-oxoacyl-[acyl-carrier protein] reductase: A8L33_03175, A8L33_09605.
  Hexanoyl-[acp] + Malonyl-[acyl-carrier protein] => 3-Oxooctanoyl-[acp]. Hexanoyl-[acp] + Malonyl-[acyl-carrier protein] <=> 3-Oxooctanoyl-[acp] + CO2 + Acyl-carrier protein (R04957, EC 2.3.1.179). Catalysed by 3-oxoacyl-[acyl-carrier-protein] synthase II: A8L33_10670.
  3-Oxooctanoyl-[acp] => (3R)-3-Hydroxyoctanoyl-[acyl-carrier protein]. (3R)-3-Hydroxyoctanoyl-[acyl-carrier protein] + NADP+ <=> 3-Oxooctanoyl-[acp] + NADPH + H+ (R04536, EC 1.1.1.100). Catalysed by 3-oxoacyl-[acyl-carrier protein] reductase: A8L33_03175, A8L33_09605.
  Octanoyl-[acp] + Malonyl-[acyl-carrier protein] => 3-Oxodecanoyl-[acp]. Octanoyl-[acp] + Malonyl-[acyl-carrier protein] <=> 3-Oxodecanoyl-[acp] + CO2 + Acyl-carrier protein (R04960, EC 2.3.1.179). Catalysed by 3-oxoacyl-[acyl-carrier-protein] synthase II: A8L33_10670.
  3-Oxodecanoyl-[acp] => (3R)-3-Hydroxydecanoyl-[acyl-carrier protein]. (3R)-3-Hydroxydecanoyl-[acyl-carrier protein] + NADP+ <=> 3-Oxodecanoyl-[acp] + NADPH (R04534, EC 1.1.1.100). Catalysed by 3-oxoacyl-[acyl-carrier protein] reductase: A8L33_03175, A8L33_09605.
  Decanoyl-[acp] + Malonyl-[acyl-carrier protein] => 3-Oxododecanoyl-[acp]. Decanoyl-[acp] + Malonyl-[acyl-carrier protein] <=> 3-Oxododecanoyl-[acp] + CO2 + Acyl-carrier protein (R04963, EC 2.3.1.179). Catalysed by 3-oxoacyl-[acyl-carrier-protein] synthase II: A8L33_10670.
  3-Oxododecanoyl-[acp] => (3R)-3-Hydroxydodecanoyl-[acyl-carrier protein]. (3R)-3-Hydroxydodecanoyl-[acyl-carrier protein] + NADP+ <=> 3-Oxododecanoyl-[acp] + NADPH + H+ (R04964, EC 1.1.1.100). Catalysed by 3-oxoacyl-[acyl-carrier protein] reductase: A8L33_03175, A8L33_09605.
  Dodecanoyl-[acyl-carrier protein] + Malonyl-[acyl-carrier protein] => 3-Oxotetradecanoyl-[acp]. Dodecanoyl-[acyl-carrier protein] + Malonyl-[acyl-carrier protein] <=> 3-Oxotetradecanoyl-[acp] + CO2 + Acyl-carrier protein (R04726, EC 2.3.1.179). Catalysed by 3-oxoacyl-[acyl-carrier-protein] synthase II: A8L33_10670.
  3-Oxotetradecanoyl-[acp] => (3R)-3-Hydroxytetradecanoyl-[acyl-carrier protein]. (3R)-3-Hydroxytetradecanoyl-[acyl-carrier protein] + NADP+ <=> 3-Oxotetradecanoyl-[acp] + NADPH + H+ (R04566, EC 1.1.1.100). Catalysed by 3-oxoacyl-[acyl-carrier protein] reductase: A8L33_03175, A8L33_09605.
  Tetradecanoyl-[acp] + Malonyl-[acyl-carrier protein] => 3-Oxohexadecanoyl-[acp]. Tetradecanoyl-[acp] + Malonyl-[acyl-carrier protein] <=> 3-Oxohexadecanoyl-[acp] + CO2 + Acyl-carrier protein (R04968, EC 2.3.1.179). Catalysed by 3-oxoacyl-[acyl-carrier-protein] synthase II: A8L33_10670.
  3-Oxohexadecanoyl-[acp] => (3R)-3-Hydroxypalmitoyl-[acyl-carrier protein]. (3R)-3-Hydroxypalmitoyl-[acyl-carrier protein] + NADP+ <=> 3-Oxohexadecanoyl-[acp] + NADPH + H+ (R04543, EC 1.1.1.100). Catalysed by 3-oxoacyl-[acyl-carrier protein] reductase: A8L33_03175, A8L33_09605.
  (6Z,9Z,12Z,15Z,18Z,21Z)-Tetracosahexaenoyl-CoA => (2E,6Z,9Z,12Z,15Z,18Z,21Z)-Tetracosaheptaenoyl-CoA. (6Z,9Z,12Z,15Z,18Z,21Z)-Tetracosahexaenoyl-CoA + Oxygen <=> (2E,6Z,9Z,12Z,15Z,18Z,21Z)-Tetracosaheptaenoyl-CoA + Hydrogen peroxide (R07934, EC 1.3.3.6). Catalysed by acyl-CoA oxidase: A8L33_04675.
  (6Z,9Z,12Z,15Z,18Z)-Tetracosapentaenoyl-CoA => (2E,6Z,9Z,12Z,15Z,18Z)-Tetracosahexaenoyl-CoA. (6Z,9Z,12Z,15Z,18Z)-Tetracosapentaenoyl-CoA + Oxygen <=> (2E,6Z,9Z,12Z,15Z,18Z)-Tetracosahexaenoyl-CoA + Hydrogen peroxide (R07950, EC 1.3.3.6). Catalysed by acyl-CoA oxidase: A8L33_04675.
  Hexadecanoic acid => Palmitoyl-CoA. ATP + Hexadecanoic acid + CoA <=> AMP + Palmitoyl-CoA + Diphosphate (R01280, EC 6.2.1.3). Catalysed by long-chain-fatty-acid---CoA ligase: A8L33_01075, A8L33_09080, A8L33_11235, A8L33_13480.
  Hexadecanoyl-[acp] => 3-Oxostearoyl-[acp]. Hexadecanoyl-[acp] + Malonyl-[acyl-carrier protein] <=> 3-Oxostearoyl-[acp] + Acyl-carrier protein + CO2 (R07762, EC 2.3.1.179). Catalysed by 3-oxoacyl-[acyl-carrier-protein] synthase II: A8L33_10670.
  3-Oxostearoyl-[acp] => (3R)-3-Hydroxyoctadecanoyl-[acyl-carrier protein]. 3-Oxostearoyl-[acp] + NADPH + H+ <=> (3R)-3-Hydroxyoctadecanoyl-[acyl-carrier protein] + NADP+ (R07763, EC 1.1.1.100). Catalysed by 3-oxoacyl-[acyl-carrier protein] reductase: A8L33_03175, A8L33_09605.

## Modules complete in this genome
  beta-Oxidation, acyl-CoA synthesis (M00086)
